Organism: Saccharomyces cerevisiae S288C
Source: YMDB

## Proteins
Probable 1-acyl-sn-glycerol-3-phosphate acyltransferase (SLC1, YDL052C, P33333); Glycerol-3-phosphate O-acyltransferase 1 (GPT1, YBL011W, P32784); Glycerol-3-phosphate O-acyltransferase 2 (GPT2, YKR067W, P36148); Lysophospholipid acyltransferase (ALE1, YOR175C, Q08548); CDP-diacylglycerol--glycerol-3-phosphate 3-phosphatidyltransferase (PGS1, YCL004W, P25578); Phosphatidate cytidylyltransferase (CDS1, YBR029C, P38221); Cardiolipin synthase (CRD1, YDL142C, Q07560); Lipase 5 (TGL5, YOR081C, Q12043); Lipase 4 (TGL4, YKR089C, P36165); Phosphatidylglycerophosphatase GEP4, mitochondrial (GEP4, YHR100C, P38812); Taz1p (N1NWI7); Cld1p (N1P9W4); Mitochondrial distribution and morphology protein 35 (MDM35, YKL053C-A, O60200); Mitochondrial distribution and morphology protein 10 (MDM10, YAL010C, P18409); Maintenance of mitochondrial morphology protein 1 (MMM1, YLL006W, P41800); Mitochondrial distribution and morphology protein 34 (MDM34, YGL219C, P53083); Phosphatidate cytidylyltransferase, mitochondrial (TAM41, YGR046W, P53230); Protein UPS1, mitochondrial (UPS1, YLR193C, Q05776); Lysophosphatidic acid:oleoyl-CoA acyltransferase 1 (LOA1, YPR139C, Q06508); Mitochondrial distribution and morphology protein 12 (MDM12, YOL009C, Q92328)

## Metabolites
Coenzyme A; Glycerol 3-phosphate; Pyrophosphate; LPA(16:0/0:0); Cytidine triphosphate; Palmityl-CoA; Dihydroxyacetone phosphate; Cytidine monophosphate; NADPH; NADP; hexadec-2-enoyl-CoA; palmitoyl-CoA; hydron; water; phosphate; PA(16:0/16:1(9Z)); CL(10:0/10:0/18:1(9Z)/22:0); 1-MLCL(0:0/10:0/10:0/18:1(9Z)); 2-MLCL(10:0/10:0/18:1(9Z)/0:0); CDP-DG(10:0/10:0); CDP-DG(18:1(9Z)/22:0); PA(10:0/10:0); Glycerone phosphate; PG(10:0/10:0); PGP(10:0/10:0)

## Reactions of these enzymes among the pathway's metabolites
1. PA(10:0/10:0) + Hydrogen Ion + Cytidine triphosphate => Pyrophosphate + CDP-DG(10:0/10:0); enzyme: Phosphatidate cytidylyltransferase (CDS1), Phosphatidate cytidylyltransferase, mitochondrial (TAM41)
2. CDP-DG(10:0/10:0) + Glycerol 3-phosphate => PGP(10:0/10:0) + hydron + Cytidine monophosphate; enzyme: CDP-diacylglycerol--glycerol-3-phosphate 3-phosphatidyltransferase (PGS1)
3. PGP(10:0/10:0) + water => phosphate + PG(10:0/10:0); enzyme: Phosphatidylglycerophosphatase GEP4, mitochondrial (GEP4)
4. PG(10:0/10:0) + CDP-DG(18:1(9Z)/22:0) => Cytidine monophosphate + Hydrogen Ion + CL(10:0/10:0/18:1(9Z)/22:0); enzyme: Cardiolipin synthase (CRD1)
5. CL(10:0/10:0/18:1(9Z)/22:0) => 1-MLCL(0:0/10:0/10:0/18:1(9Z)); enzyme: Cld1p (N1P9W4)
6. 2-MLCL(10:0/10:0/18:1(9Z)/0:0) => CL(10:0/10:0/18:1(9Z)/22:0); enzyme: Taz1p (N1NWI7)

Pathway: Cardiolipin Biosynthesis CL(10:0/10:0/18:1(9Z)/22:0) (PW003608)